Transport, Golgi Apparatus in Mus musculus
Subsystem of Published model iMM1415, a genome-scale metabolic model of Mus musculus. It holds 77 reactions and 12 genes.
The model file names no subsystems; reactions are grouped by the subsystem or pathway that their identifiers have in BiGG, VMH, KEGG or MetaCyc, so a group may be only a fragment of its pathway.

- Alpha GalNAc globoside (homo sapiens) [cytosol] <=> Alpha GalNAc globoside (homo sapiens) [Golgi]. Acgagbside hs intracellular transport, no gene assigned.
- Type IIIA glycolipid [Golgi] <=> Type IIIA glycolipid [cytosol]. Blood group intracellular transport, no gene assigned.
- Type IIIAb [Golgi] <=> Type IIIAb [cytosol]. Blood group intracellular transport, no gene assigned.
- N-Acetyl-D-galactosamine [Golgi] <=> N-Acetyl-D-galactosamine [cytosol]. N-acetyl-galactosamine intracellular transport, no gene assigned.
- Beta GalNAc globoside (homo sapiens) [cytosol] <=> Beta GalNAc globoside (homo sapiens) [Golgi]. Acgbgbside hs intracellular transport, no gene assigned.
- Sialyl (1,3) sialyl (2,6) galactosylgloboside (homo sapiens) [cytosol] <=> Sialyl (1,3) sialyl (2,6) galactosylgloboside (homo sapiens) [Golgi]. Acn13acngalgbside hs intracellular transport, no gene assigned.
- Sialyl (2,3) sialyl (2,6) galactosylgloboside (homo sapiens) [cytosol] <=> Sialyl (2,3) sialyl (2,6) galactosylgloboside (homo sapiens) [Golgi]. Acn23acngalgbside intracellular transport, no gene assigned.
- 3',8'-LD1 [Golgi] <=> 3',8'-LD1 [cytosol]. Blood group intracellular transport, no gene assigned.
- Disialyl galactosylgloboside (homo sapiens) [cytosol] <=> Disialyl galactosylgloboside (homo sapiens) [Golgi]. Acnacngalgbside hs intracellular transport, no gene assigned.
- VI3NeuAc-nLc6Cer [Golgi] <=> VI3NeuAc-nLc6Cer [cytosol]. Blood group intracellular transport, no gene assigned.
- Acetate [cytosol] <=> Acetate [Golgi]. Acetate transport, Golgi apparatus, no gene assigned.
- Ceramide (homo sapiens) [cytosol] <=> Ceramide (homo sapiens) [Golgi]. Ceramide transport protein, encoded by Cert1.
- Glucocerebroside (homo sapiens) [cytosol] <=> Glucocerebroside (homo sapiens) [Golgi]. Ceramide transport protein, encoded by Cert1.
- Choline phosphate C5H13NO4P [cytosol] <=> Choline phosphate C5H13NO4P [Golgi]. Choline phosphate intracellular transport, no gene assigned.
- Choline C5H14NO [Golgi] <=> Choline C5H14NO [cytosol]. Choline intracellular transport, no gene assigned.
- ATP C10H12N5O13P3 [cytosol] + Chsterol c [Golgi] + H2O [cytosol] => ADP C10H12N5O10P2 [cytosol] + Chsterol c [cytosol] + H+ [cytosol] + Phosphate [cytosol]. Cholesterol efflux (ATP depedent), golgi, encoded by Abca1.
- CMP C9H12N3O8P [Golgi] + CMP-N-acetylneuraminate [cytosol] <=> CMP C9H12N3O8P [cytosol] + CMP-N-acetylneuraminate [Golgi]. CMP-Sia Golgi transport via CMP antiport, encoded by Slc35a1.
- CO2 [cytosol] <=> CO2 [Golgi]. CO2 Golgi transport, no gene assigned.
- Coenzyme A [cytosol] <=> Coenzyme A [Golgi]. CoA transport in Golgi via diffusion, no gene assigned.
- Digalactosylceramidesulfate [cytosol] <=> Digalactosylceramidesulfate [Golgi]. Digalsgalside hs intracellular transport, no gene assigned.
- Digalactosylceramide [cytosol] <=> Digalactosylceramide [Golgi]. Digalside hs intracellular transport, no gene assigned.
- F1alpha [Golgi] <=> F1alpha [lysosome]. F1alpha transport (from golgi to lysosome), no gene assigned.
- III3Fuc-nLc6Cer [Golgi] <=> III3Fuc-nLc6Cer [cytosol]. Blood group intracellular transport, no gene assigned.
- Lea glycolipid [Golgi] <=> Lea glycolipid [cytosol]. Blood group intracellular transport, no gene assigned.
- (Gal)2 (GalNAc)1 (Glc)1 (GlcNAc)1 (LFuc)2 (Cer)1 [Golgi] <=> (Gal)2 (GalNAc)1 (Glc)1 (GlcNAc)1 (LFuc)2 (Cer)1 [cytosol]. Blood group intracellular transport, no gene assigned.
- IV3-a-NeuAc,III3-a-Fuc-nLc4Cer [Golgi] <=> IV3-a-NeuAc,III3-a-Fuc-nLc4Cer [cytosol]. Blood group intracellular transport, no gene assigned.
- IV3-a-Neu5Ac,III4-a-Fuc-Lc4Cer [Golgi] <=> IV3-a-Neu5Ac,III4-a-Fuc-Lc4Cer [cytosol]. Blood group intracellular transport, no gene assigned.
- Ley glycolipid [Golgi] <=> Ley glycolipid [cytosol]. Blood group intracellular transport, no gene assigned.
- V3Fuc,III3Fuc-nLc6Cer [Golgi] <=> V3Fuc,III3Fuc-nLc6Cer [cytosol]. Blood group intracellular transport, no gene assigned.
- (Gal)4 (Glc)1 (GlcNAc)3 (LFuc)3 (Cer)1 [Golgi] <=> (Gal)4 (Glc)1 (GlcNAc)3 (LFuc)3 (Cer)1 [cytosol]. Blood group intracellular transport, no gene assigned.
- (Gal)3 (Glc)1 (GlcNAc)2 (LFuc)3 (Cer)1 [Golgi] <=> (Gal)3 (Glc)1 (GlcNAc)2 (LFuc)3 (Cer)1 [cytosol]. Blood group intracellular transport, no gene assigned.
- Leb glycolipid [Golgi] <=> Leb glycolipid [cytosol]. Blood group intracellular transport, no gene assigned.
- Lacto-N-fucopentaosyl III ceramide [Golgi] <=> Lacto-N-fucopentaosyl III ceramide [cytosol]. Blood group intracellular transport, no gene assigned.
- (Gal)3 (Glc)1 (GlcNAc)1 (LFuc)2 (Cer)1 [Golgi] <=> (Gal)3 (Glc)1 (GlcNAc)1 (LFuc)2 (Cer)1 [cytosol]. Blood group intracellular transport, no gene assigned.
- Fucosyl galactosylgloboside (homo sapiens) [cytosol] <=> Fucosyl galactosylgloboside (homo sapiens) [Golgi]. Fucgalgbside hs intracellular transport, no gene assigned.
- Gal-GlcNAc-Gal globoside (homo sapiens) [cytosol] <=> Gal-GlcNAc-Gal globoside (homo sapiens) [Golgi]. Galacglcgalgbside hs intracellular transport, no gene assigned.
- (Gal)3 (Glc)1 (GlcNAc)1 (LFuc)1 (Cer)1 [Golgi] <=> (Gal)3 (Glc)1 (GlcNAc)1 (LFuc)1 (Cer)1 [cytosol]. Blood group intracellular transport, no gene assigned.
- (Gal)4 (Glc)1 (GlcNAc)2 (LFuc)1 (Cer)1 [Golgi] <=> (Gal)4 (Glc)1 (GlcNAc)2 (LFuc)1 (Cer)1 [cytosol]. Blood group intracellular transport, no gene assigned.
- (Gal)6 (Glc)1 (GlcNAc)3 (LFuc)2 (Cer)1 [Golgi] <=> (Gal)6 (Glc)1 (GlcNAc)3 (LFuc)2 (Cer)1 [cytosol]. Blood group intracellular transport, no gene assigned.
- Gal-Gal-Gal-Gal-Gal-Glc-Cer (homo sapiens) [cytosol] <=> Gal-Gal-Gal-Gal-Gal-Glc-Cer (homo sapiens) [Golgi]. Galgalgalthcrm hs intracellular transport, no gene assigned.
- Galactosyl glucosyl ceramide [cytosol] <=> Galactosyl glucosyl ceramide [Golgi]. Galgluside hs intracellular transport, no gene assigned.
- Galactocerebroside (homo sapiens) [cytosol] <=> Galactocerebroside (homo sapiens) [Golgi]. Galactocerebroside intracellular transport, no gene assigned.
- GD1beta (homo sapiens) [cytosol] <=> GD1beta (homo sapiens) [Golgi]. Gd1b2 hs intracellular transport, no gene assigned.
- GD1c (homo sapiens) [cytosol] <=> GD1c (homo sapiens) [Golgi]. Gd1c hs  intracellular transport, no gene assigned.
- GDP C10H12N5O11P2 [cytosol] <=> GDP C10H12N5O11P2 [Golgi]. GDP intracellular transport, no gene assigned.
- D-Glucose [cytosol] <=> D-Glucose [Golgi]. Glucose transport, Golgi apparatus, encoded by Slc2a1.
- GP1c alpha (homo sapiens) [cytosol] <=> GP1c alpha (homo sapiens) [Golgi]. Gp1calpha hs intracellular transport, no gene assigned.
- GP1c (homo sapiens) [cytosol] <=> GP1c (homo sapiens) [Golgi]. Gp1c hs intracellular transport, no gene assigned.
- GQ1balpha (homo sapiens) [cytosol] <=> GQ1balpha (homo sapiens) [Golgi]. Gq1balpha hs intracellular transport, no gene assigned.
- GQ1b (homo sapiens) [cytosol] <=> GQ1b (homo sapiens) [Golgi]. Gq1b hs intracellular transport, no gene assigned.
- GT1a (homo sapiens) [cytosol] <=> GT1a (homo sapiens) [Golgi]. Gt1a hs intracellular transport, no gene assigned.
- H2O [cytosol] <=> H2O [Golgi]. H2O transport, Golgi apparatus, no gene assigned.
- H+ [Golgi] <=> H+ [cytosol]. Proton transport, Golgi, no gene assigned.
- H+ [Golgi] + Potassium [cytosol] <=> H+ [cytosol] + Potassium [Golgi]. Potassium transport  via proton antiport, encoded by Slc9a7 or Slc9a8.
- D-Mannose [Golgi] => D-Mannose [cytosol]. Mannose efflux from Golgi apparatus, no gene assigned.
- H+ [Golgi] + Sodium [cytosol] <=> H+ [cytosol] + Sodium [Golgi]. Sodium proton antiporter (H:NA is 1:1), encoded by Slc9a7 or Slc9a8.
- 9-O-Acetylated GD3 (homo sapiens) [cytosol] <=> 9-O-Acetylated GD3 (homo sapiens) [Golgi]. Oagd3 hs intracellular transport, no gene assigned.
- 9-O-Acetylated GT3 (homo sapiens) [cytosol] <=> 9-O-Acetylated GT3 (homo sapiens) [Golgi]. Oagt3 hs intracellular transport, no gene assigned.
- 3'-Phosphoadenylyl sulfate [cytosol] <=> 3'-Phosphoadenylyl sulfate [Golgi]. 3'-Phosphoadenylyl sufate Golgi transport, encoded by Slc35b2.
- Adenosine 3',5'-bisphosphate [Golgi] => Adenosine 3',5'-bisphosphate [cytosol]. Adenosine 3',5'-bisphosphate Golgi transport, no gene assigned.
- Phosphatidic acid (homo sapiens) [cytosol] <=> Phosphatidic acid (homo sapiens) [Golgi]. Phosphatidate scramblase, no gene assigned.
- Phosphatidylcholine (homo sapiens) [cytosol] <=> Phosphatidylcholine (homo sapiens) [Golgi]. Phosphatidylcholine scramblase, no gene assigned.
- Phosphatidylethanolamine (homo sapiens) [cytosol] <=> Phosphatidylethanolamine (homo sapiens) [Golgi]. Phosphatidylethanolamine scramblase, no gene assigned.
- Phosphate [Golgi] => Phosphate [cytosol]. Phosphate transport, Golgi apparatus, no gene assigned.
- Phosphatidylserine (homo sapiens) [cytosol] <=> Phosphatidylserine (homo sapiens) [Golgi]. Phosphatidylserine scramblase, no gene assigned.
- Sulfatide galactocerebroside (homo sapiens) [cytosol] <=> Sulfatide galactocerebroside (homo sapiens) [Golgi]. Sgalside hs intracellular transport, no gene assigned.
- Sphingomyelin (homo sapiens) [cytosol] <=> Sphingomyelin (homo sapiens) [Golgi]. Sphingomyelin intracellular transport, no gene assigned.
- UDPgalactose [cytosol] => UDPgalactose [Golgi]. UDPgalactose transport  Golgi apparatus, no gene assigned.
- UDPgalactose [cytosol] + UMP C9H11N2O9P [Golgi] <=> UDPgalactose [Golgi] + UMP C9H11N2O9P [cytosol]. UDP-Gal Golgi transport via CMP antiport, encoded by Slc35a2.
- UDP-D-glucuronate [Golgi] + UMP C9H11N2O9P [cytosol] <=> UDP-D-glucuronate [cytosol] + UMP C9H11N2O9P [Golgi]. UDPGlcA Golgi transport via UMP antiport, no gene assigned.
- UDPglucose [cytosol] + UMP C9H11N2O9P [Golgi] <=> UDPglucose [Golgi] + UMP C9H11N2O9P [cytosol]. UDP-Glc Golgi transport via CMP antiport, encoded by Slc35a3 or Slc35b4 or Slc35d2.
- UDP-D-xylose [cytosol] + UMP C9H11N2O9P [Golgi] <=> UDP-D-xylose [Golgi] + UMP C9H11N2O9P [cytosol]. UDP-Xyl Golgi transport via CMP antiport, encoded by Slc35b4.
- UDP-N-acetyl-D-galactosamine [cytosol] + UMP C9H11N2O9P [Golgi] <=> UDP-N-acetyl-D-galactosamine [Golgi] + UMP C9H11N2O9P [cytosol]. UDP-GalNAc Golgi transport via CMP antiport, encoded by Slc35a2.
- UDP-N-acetyl-D-glucosamine [cytosol] + UMP C9H11N2O9P [Golgi] <=> UDP-N-acetyl-D-glucosamine [Golgi] + UMP C9H11N2O9P [cytosol]. UDP-GlcNAc Golgi transport via CMP antiport, encoded by Slc35d2.
- Xyl-L-Ser (protein) [endoplasmic reticulum] => Xyl-L-Ser (protein) [Golgi]. Xyl-L-Ser (protein) transport from endoplasmic reticulum to Golgi apparatus, no gene assigned.
- GDP-L-fucose [cytosol] + GMP C10H12N5O8P [Golgi] <=> GDP-L-fucose [Golgi] + GMP C10H12N5O8P [cytosol]. GDPFuc Golgi transport via CMP antiport, encoded by Slc35c1.
- GMP C10H12N5O8P [cytosol] <=> GMP C10H12N5O8P [Golgi]. GMP transport (Golgi), no gene assigned.